Nucleotide metabolism - Enterobacter bugandensis
KEGG pathway ebg01232
Organism: Enterobacter bugandensis (Prokaryotes > Bacteria > Enterobacteria > Enterobacter)
The steps and any description are KEGG's general ones. This genome's genes are matched to them by orthology.
Class: Pathway map

Deoxyribonucleotide biosynthesis, ADP/GDP/CDP/UDP => dATP/dGTP/dCTP/dUTP (module M00053, complete in this genome):
1. ADP => dADP. dADP + Thioredoxin disulfide + H2O <=> Thioredoxin + ADP (R02017, EC 1.17.4.1). Catalysed by ribonucleoside-diphosphate reductase alpha chain: nrdE (FAI37_11775), nrdA (FAI37_13805); ribonucleoside-diphosphate reductase beta chain: nrdF (FAI37_11770), nrdB (FAI37_13800).
2. dADP <=> dATP. ATP + dADP <=> ADP + dATP (R01137, EC 2.7.4.6). Catalysed by nucleoside-diphosphate kinase: FAI37_12600.
3. New starting compound: GDP => dGDP. dGDP + Thioredoxin disulfide + H2O <=> GDP + Thioredoxin (R02019, EC 1.17.4.1). Catalysed by ribonucleoside-diphosphate reductase alpha chain: nrdE, nrdA; ribonucleoside-diphosphate reductase beta chain: nrdF, nrdB.
4. dGDP <=> dGTP. ATP + dGDP <=> ADP + dGTP (R01857, EC 2.7.4.6). Catalysed by nucleoside-diphosphate kinase: FAI37_12600.
5. New starting compound: CDP => dCDP. dCDP + Thioredoxin disulfide + H2O <=> Thioredoxin + CDP (R02024, EC 1.17.4.1). Catalysed by ribonucleoside-diphosphate reductase alpha chain: nrdE, nrdA; ribonucleoside-diphosphate reductase beta chain: nrdF, nrdB.
6. dCDP <=> dCTP. ATP + dCDP <=> ADP + dCTP (R02326, EC 2.7.4.6). Catalysed by nucleoside-diphosphate kinase: FAI37_12600.
7. New starting compound: UDP <=> dUDP. dUDP + Thioredoxin disulfide + H2O <=> Thioredoxin + UDP (R02018, EC 1.17.4.1). Catalysed by ribonucleoside-diphosphate reductase alpha chain: nrdE, nrdA; ribonucleoside-diphosphate reductase beta chain: nrdF, nrdB.
8. dUDP <=> dUTP. ATP + dUDP <=> ADP + dUTP (R02331, EC 2.7.4.6). Catalysed by nucleoside-diphosphate kinase: FAI37_12600.

Pyrimidine deoxyribonucleotide biosynthesis, UDP => dTTP (module M00938, complete in this genome):
1. UDP <=> dUDP. Reaction R02018 (nrdE, nrdA, nrdF, nrdB), as in step 7 of module M00053.
2. dUDP <=> dUTP. Reaction R02331 (FAI37_12600), as in step 8 of module M00053.
3. dUTP => dUMP. dUTP + H2O <=> dUMP + Diphosphate (R02100, EC 3.6.1.23). Catalysed by dUTP diphosphatase: FAI37_06125.
4. dUMP => dTMP. dUMP + 5,10-Methylenetetrahydrofolate <=> Dihydrofolate + dTMP (R02101, EC 2.1.1.45). Catalysed by thymidylate synthase: thyA (FAI37_11080).
5. dTMP => dTDP. ATP + dTMP <=> ADP + dTDP (R02094, EC 2.7.4.9). Catalysed by dTMP kinase: FAI37_20985.
6. dTDP <=> dTTP. ATP + dTDP <=> ADP + dTTP (R02093, EC 2.7.4.6). Catalysed by nucleoside-diphosphate kinase: FAI37_12600.

Guanine ribonucleotide biosynthesis, IMP => GDP,GTP (module M00050, complete in this genome):
1. IMP => Xanthosine 5'-phosphate. IMP + NAD+ + H2O <=> Xanthosine 5'-phosphate + NADH + H+ (R01130, EC 1.1.1.205). Catalysed by IMP dehydrogenase: guaB (FAI37_12670).
2. Xanthosine 5'-phosphate => GMP. ATP + Xanthosine 5'-phosphate + Ammonia <=> AMP + Diphosphate + GMP (R01230, EC 6.3.5.2). Catalysed by GMP synthase (glutamine-hydrolysing): guaA (FAI37_12675), FAI37_14105. Alternatively: ATP + Xanthosine 5'-phosphate + L-Glutamine + H2O <=> AMP + Diphosphate + GMP + L-Glutamate (R01231, EC 6.3.5.2). Catalysed by GMP synthase (glutamine-hydrolysing): guaA, FAI37_14105.
3. GMP <=> GDP. ATP + GMP <=> ADP + GDP (R00332, EC 2.7.4.8). Catalysed by guanylate kinase: FAI37_06160.
4. GDP <=> GTP. ATP + GDP <=> ADP + GTP (R00330, EC 2.7.4.6). Catalysed by nucleoside-diphosphate kinase: FAI37_12600.

Pyrimidine ribonucleotide biosynthesis, UMP => UDP/UTP,CDP/CTP (module M00052, complete in this genome):
1. UMP <=> UDP. ATP + UMP <=> ADP + UDP (R00158, EC 2.7.4.22). Catalysed by uridylate kinase: pyrH (FAI37_02540).
2. UDP <=> UTP. ATP + UDP <=> ADP + UTP (R00156, EC 2.7.4.6). Catalysed by nucleoside-diphosphate kinase: FAI37_12600.
3. UTP => CTP. ATP + UTP + Ammonia <=> ADP + Orthophosphate + CTP (R00571, EC 6.3.4.2). Catalysed by CTP synthase: pyrG (FAI37_11275). Alternatively: ATP + UTP + L-Glutamine + H2O <=> ADP + Orthophosphate + CTP + L-Glutamate (R00573, EC 6.3.4.2). Catalysed by CTP synthase: pyrG.
4. CTP <=> CDP. ATP + CDP <=> ADP + CTP (R00570, EC 2.7.4.6). Catalysed by nucleoside-diphosphate kinase: FAI37_12600.

Adenine ribonucleotide biosynthesis, IMP => ADP,ATP (module M00049, complete in this genome):
1. IMP => N6-(1,2-Dicarboxyethyl)-AMP. GTP + IMP + L-Aspartate <=> GDP + Orthophosphate + N6-(1,2-Dicarboxyethyl)-AMP (R01135, EC 6.3.4.4). Catalysed by adenylosuccinate synthase: FAI37_04500.
2. N6-(1,2-Dicarboxyethyl)-AMP => AMP. N6-(1,2-Dicarboxyethyl)-AMP <=> Fumarate + AMP (R01083, EC 4.3.2.2). Catalysed by adenylosuccinate lyase: purB (FAI37_20830).
3. AMP <=> ADP. ATP + AMP <=> 2 ADP (R00127, EC 2.7.4.3). Catalysed by adenylate kinase: FAI37_01290.
4. ADP <=> ATP. ATP + NDP <=> ADP + Nucleoside triphosphate (R00331, EC 2.7.4.6). Catalysed by nucleoside-diphosphate kinase: FAI37_12600.

Adenine ribonucleotide degradation, AMP => Urate (module M00958, partly present):
1. AMP => IMP. Reaction R00181. No gene is listed for this step.
2. IMP => Inosine. IMP + H2O <=> Inosine + Orthophosphate (R01126, EC 3.1.3.5, 3.1.3.-). Catalysed by 5'-nucleotidase: nagD (FAI37_00335); 5'/3'-nucleotidase: surE (FAI37_11380); 5'-nucleotidase / UDP-sugar diphosphatase: FAI37_01260; GMP/IMP 5'-nucleotidase: FAI37_08425.
3. From the substrate of step 1: AMP => Adenosine. AMP + H2O <=> Adenosine + Orthophosphate (R00183, EC 3.1.3.5). Catalysed by 5'-nucleotidase: nagD; 5'/3'-nucleotidase: surE; 5'-nucleotidase / UDP-sugar diphosphatase: FAI37_01260.
4. Adenosine => Inosine. Adenosine + H2O <=> Inosine + Ammonia (R01560, EC 3.5.4.4). Catalysed by adenosine deaminase: FAI37_19525; purine-nucleoside/S-methyl-5'-thioadenosine phosphorylase / adenosine deaminase: pgeF (FAI37_12240).
5. Inosine <=> Hypoxanthine. Inosine + Orthophosphate <=> Hypoxanthine + alpha-D-Ribose 1-phosphate (R01863, EC 2.4.2.1). Catalysed by purine-nucleoside phosphorylase: deoD (FAI37_03425); purine-nucleoside/S-methyl-5'-thioadenosine phosphorylase / adenosine deaminase: pgeF; purine/pyrimidine-nucleoside phosphorylase: ppnP (FAI37_01790).
6. Hypoxanthine => Xanthine. Reaction R01768 or R01769. No gene is listed for this step.
7. Xanthine => Urate. Reaction R02103 or R02107. No gene is listed for this step.

Guanine ribonucleotide degradation, GMP => Urate (module M00959, partly present):
1. GMP => Guanosine. GMP + H2O <=> Guanosine + Orthophosphate (R01227, EC 3.1.3.5, 3.1.3.-). Catalysed by 5'-nucleotidase: nagD; 5'/3'-nucleotidase: surE; 5'-nucleotidase / UDP-sugar diphosphatase: FAI37_01260; GMP/IMP 5'-nucleotidase: FAI37_08425.
2. Guanosine <=> Guanine. Guanosine + Orthophosphate <=> Guanine + alpha-D-Ribose 1-phosphate (R02147, EC 2.4.2.1). Catalysed by purine-nucleoside phosphorylase: deoD; purine-nucleoside/S-methyl-5'-thioadenosine phosphorylase / adenosine deaminase: pgeF; purine/pyrimidine-nucleoside phosphorylase: ppnP.
3. Guanine => Xanthine. Guanine + H2O <=> Xanthine + Ammonia (R01676, EC 3.5.4.3). Catalysed by guanine deaminase: guaD (FAI37_21570).
4. Xanthine => Urate. Reaction R02103 or R02107. No gene is listed for this step.

Further reactions:
* AMP => Adenine. AMP + H2O <=> Adenine + D-Ribose 5-phosphate (R00182, EC 3.2.2.4). Catalysed by AMP nucleosidase: FAI37_14720; pyrimidine/purine-5'-nucleotide nucleosidase: FAI37_11205.
* Adenine <=> AMP. AMP + Diphosphate <=> Adenine + 5-Phospho-alpha-D-ribose 1-diphosphate (R00190, EC 2.4.2.7). Catalysed by adenine phosphoribosyltransferase: FAI37_01315.
* Hypoxanthine => IMP. IMP + Diphosphate <=> Hypoxanthine + 5-Phospho-alpha-D-ribose 1-diphosphate (R01132, EC 2.4.2.8). Catalysed by hypoxanthine phosphoribosyltransferase: FAI37_02790.
* GMP => IMP. IMP + Ammonia + NADP+ <=> GMP + NADPH + H+ (R01134, EC 1.7.1.7). Catalysed by GMP reductase: FAI37_02910.
* dGTP => Deoxyguanosine. dGTP + H2O <=> Deoxyguanosine + Triphosphate (R01856, EC 3.1.5.1). Catalysed by dGTPase: FAI37_02600.
* dGMP => Deoxyguanosine. dGMP + H2O <=> Deoxyguanosine + Orthophosphate (R01968, EC 3.1.3.5, 3.1.3.89). Catalysed by 5'-nucleotidase: nagD; 5'/3'-nucleotidase: surE; 5'-deoxynucleotidase: FAI37_13605; 5'-nucleotidase / UDP-sugar diphosphatase: FAI37_01260.
* Deoxyguanosine <=> Guanine. Deoxyguanosine + Orthophosphate <=> Guanine + 2-Deoxy-D-ribose 1-phosphate (R01969, EC 2.4.2.1). Catalysed by purine-nucleoside phosphorylase: deoD.
* Guanine => GMP. GMP + Diphosphate <=> Guanine + 5-Phospho-alpha-D-ribose 1-diphosphate (R01229, EC 2.4.2.22, 2.4.2.8). Catalysed by hypoxanthine phosphoribosyltransferase: FAI37_02790; xanthine phosphoribosyltransferase: FAI37_02025.
* dGMP <=> dGDP. ATP + dGMP <=> ADP + dGDP (R02090, EC 2.7.4.8). Catalysed by guanylate kinase: FAI37_06160.
* CMP => Cytosine. CMP + H2O <=> Cytosine + D-Ribose 5-phosphate (R00510, EC 3.2.2.10). Catalysed by pyrimidine/purine-5'-nucleotide nucleosidase: FAI37_11205.
* Uracil => UMP. UMP + Diphosphate <=> Uracil + 5-Phospho-alpha-D-ribose 1-diphosphate (R00966, EC 2.4.2.9). Catalysed by uracil phosphoribosyltransferase: FAI37_12790.
* UMP => Uridine. UMP + H2O <=> Uridine + Orthophosphate (R00963, EC 3.1.3.5, 3.1.3.-). Catalysed by 5'-nucleotidase: nagD; 5'/3'-nucleotidase: surE; pyrimidine 5'-nucleotidase: FAI37_03480; 5'-nucleotidase / UDP-sugar diphosphatase: FAI37_01260.
* Uridine => UMP. ATP + Uridine <=> ADP + UMP (R00964, EC 2.7.1.48). Catalysed by uridine kinase: FAI37_14400.
* UMP => Uracil. UMP + H2O <=> Uracil + D-Ribose 5-phosphate (R12955, EC 3.2.2.10). Catalysed by pyrimidine/purine-5'-nucleotide nucleosidase: FAI37_11205.
* Uridine => UMP. GTP + Uridine <=> GDP + UMP (R00968, EC 2.7.1.48). Catalysed by uridine kinase: FAI37_14400.
* Uridine => Uracil. Uridine + H2O <=> Uracil + D-Ribose (R01080, EC 3.2.2.3, 3.2.2.8). Catalysed by pyrimidine-specific ribonucleoside hydrolase: rihA (FAI37_00435).
* Uridine <=> Uracil. Uridine + Orthophosphate <=> Uracil + alpha-D-Ribose 1-phosphate (R01876, EC 2.4.2.2, 2.4.2.3). Catalysed by uridine phosphorylase: FAI37_07775; purine/pyrimidine-nucleoside phosphorylase: ppnP.
* CMP => Cytidine. CMP + H2O <=> Cytidine + Orthophosphate (R00511, EC 3.1.3.5, 3.1.3.-). Catalysed by 5'-nucleotidase: nagD; 5'/3'-nucleotidase: surE; pyrimidine 5'-nucleotidase: FAI37_03480; 5'-nucleotidase / UDP-sugar diphosphatase: FAI37_01260.
* Cytidine => CMP. ATP + Cytidine <=> ADP + CMP (R00513, EC 2.7.1.48). Catalysed by uridine kinase: FAI37_14400.
* CMP <=> CDP. ATP + CMP <=> ADP + CDP (R00512, EC 2.7.4.25). Catalysed by CMP/dCMP kinase: FAI37_21965.
* Cytidine => CMP. GTP + Cytidine <=> GDP + CMP (R00517, EC 2.7.1.48). Catalysed by uridine kinase: FAI37_14400.
* Cytidine => Uridine. Cytidine + H2O <=> Uridine + Ammonia (R01878, EC 3.5.4.5). Catalysed by cytidine deaminase: cdd (FAI37_14090).
* Cytidine => Cytosine. Cytidine + H2O <=> Cytosine + D-Ribose (R02137, EC 3.2.2.8). Catalysed by pyrimidine-specific ribonucleoside hydrolase: rihA.
* Cytidine <=> Cytosine. Cytidine + Orthophosphate <=> Cytosine + alpha-D-Ribose 1-phosphate (R02296, EC 2.4.2.2). Catalysed by purine/pyrimidine-nucleoside phosphorylase: ppnP.
* dCTP => dCMP. dCTP + H2O <=> dCMP + Diphosphate (R01668, EC 3.6.1.65). Catalysed by (d)CTP diphosphatase: FAI37_20375.
* dUMP => dUDP. ATP + dUMP <=> ADP + dUDP (R02098, EC 2.7.4.9). Catalysed by dTMP kinase: FAI37_20985.
* dUMP => Deoxyuridine. dUMP + H2O <=> Deoxyuridine + Orthophosphate (R02102, EC 3.1.3.5, 3.1.3.89, 3.1.3.-). Catalysed by 5'-nucleotidase: nagD; 5'/3'-nucleotidase: surE; 5'-deoxynucleotidase: FAI37_13605; pyrimidine 5'-nucleotidase: FAI37_03480; 5'-nucleotidase / UDP-sugar diphosphatase: FAI37_01260.
* Deoxyuridine => dUMP. ATP + Deoxyuridine <=> ADP + dUMP (R02099, EC 2.7.1.21). Catalysed by thymidine kinase: FAI37_16490.
* dCMP => Deoxycytidine. dCMP + H2O <=> Deoxycytidine + Orthophosphate (R01664, EC 3.1.3.5, 3.1.3.89, 3.1.3.-). Catalysed by 5'-nucleotidase: nagD; 5'/3'-nucleotidase: surE; 5'-deoxynucleotidase: FAI37_13605; pyrimidine 5'-nucleotidase: FAI37_03480; 5'-nucleotidase / UDP-sugar diphosphatase: FAI37_01260.
* dCMP <=> dCDP. ATP + dCMP <=> ADP + dCDP (R01665, EC 2.7.4.25). Catalysed by CMP/dCMP kinase: FAI37_21965.
* Deoxycytidine => Deoxyuridine. Deoxycytidine + H2O <=> Deoxyuridine + Ammonia (R02485, EC 3.5.4.5). Catalysed by cytidine deaminase: cdd.
* dCTP => dUTP. dCTP + H2O <=> dUTP + Ammonia (R02325, EC 3.5.4.13). Catalysed by dCTP deaminase: FAI37_14405.
* dTMP => Thymidine. dTMP + H2O <=> Thymidine + Orthophosphate (R01569, EC 3.1.3.5, 3.1.3.89, 3.1.3.-). Catalysed by 5'-nucleotidase: nagD; 5'/3'-nucleotidase: surE; 5'-deoxynucleotidase: FAI37_13605; pyrimidine 5'-nucleotidase: FAI37_03480; 5'-nucleotidase / UDP-sugar diphosphatase: FAI37_01260.
* Thymidine => dTMP. ATP + Thymidine <=> ADP + dTMP (R01567, EC 2.7.1.21). Catalysed by thymidine kinase: FAI37_16490.
* dTMP => Thymine. dTMP + H2O <=> Thymine + 2-Deoxy-D-ribose 1-phosphate (R12956, EC 3.2.2.10). Catalysed by pyrimidine/purine-5'-nucleotide nucleosidase: FAI37_11205.
* Thymidine <=> Thymine. Thymidine + Orthophosphate <=> Thymine + 2-Deoxy-D-ribose 1-phosphate (R01570, EC 2.4.2.2, 2.4.2.4). Catalysed by thymidine phosphorylase: deoA (FAI37_03435); purine/pyrimidine-nucleoside phosphorylase: ppnP.
* dTTP => dTMP. dTTP + H2O <=> dTMP + Diphosphate (R11323, EC 3.6.1.9). Catalysed by nucleoside triphosphate diphosphatase: mazG (FAI37_11270).
* Inosine <=> IMP. ATP + Inosine <=> ADP + IMP (R01131, EC 2.7.1.73). Catalysed by inosine kinase: FAI37_01280.
* Adenosine <=> Adenine. Adenosine + Orthophosphate <=> Adenine + alpha-D-Ribose 1-phosphate (R01561, EC 2.4.2.1). Catalysed by purine-nucleoside phosphorylase: deoD; purine-nucleoside/S-methyl-5'-thioadenosine phosphorylase / adenosine deaminase: pgeF; purine/pyrimidine-nucleoside phosphorylase: ppnP.
* Xanthine => Xanthosine 5'-phosphate. Xanthosine 5'-phosphate + Diphosphate <=> Xanthine + 5-Phospho-alpha-D-ribose 1-diphosphate (R02142, EC 2.4.2.22, 2.4.2.8). Catalysed by hypoxanthine phosphoribosyltransferase: FAI37_02790; xanthine phosphoribosyltransferase: FAI37_02025.
* Xanthosine 5'-phosphate => Xanthosine. Xanthosine 5'-phosphate + H2O <=> Xanthosine + Orthophosphate (R02719, EC 3.1.3.5). Catalysed by 5'-nucleotidase: nagD; 5'/3'-nucleotidase: surE; 5'-nucleotidase / UDP-sugar diphosphatase: FAI37_01260.
* Xanthosine <=> Xanthine. Xanthosine + Orthophosphate <=> Xanthine + alpha-D-Ribose 1-phosphate (R02297, EC 2.4.2.1). Catalysed by purine-nucleoside phosphorylase: deoD; purine/pyrimidine-nucleoside phosphorylase: ppnP.
* ATP => AMP. ATP + H2O <=> AMP + Diphosphate (R00087, EC 3.6.1.9). Catalysed by nucleoside triphosphate diphosphatase: mazG.
* ATP => dATP. ATP + Formate <=> dATP + CO2 + H2O (R11634, EC 1.1.98.6). Catalysed by ribonucleoside-triphosphate reductase (formate): nrdD (FAI37_04155).
* GTP => GMP. GTP + H2O <=> GMP + Diphosphate (R00426, EC 3.6.1.9). Catalysed by nucleoside triphosphate diphosphatase: mazG.
* GTP => dGTP. GTP + Formate <=> dGTP + CO2 + H2O (R11633, EC 1.1.98.6). Catalysed by ribonucleoside-triphosphate reductase (formate): nrdD.
* UTP => UMP. UTP + H2O <=> UMP + Diphosphate (R00662, EC 3.6.1.9). Catalysed by nucleoside triphosphate diphosphatase: mazG.
* UTP => dUTP. UTP + Formate <=> dUTP + CO2 + H2O (R11635, EC 1.1.98.6). Catalysed by ribonucleoside-triphosphate reductase (formate): nrdD.
* CTP => CMP. CTP + H2O <=> CMP + Diphosphate (R00515, EC 3.6.1.65, 3.6.1.9). Catalysed by nucleoside triphosphate diphosphatase: mazG; (d)CTP diphosphatase: FAI37_20375.
* CTP => dCTP. CTP + Formate <=> dCTP + CO2 + H2O (R11636, EC 1.1.98.6). Catalysed by ribonucleoside-triphosphate reductase (formate): nrdD.
* Guanosine <=> GMP. ATP + Guanosine <=> ADP + GMP (R01228, EC 2.7.1.73). Catalysed by inosine kinase: FAI37_01280.
* XTP => Xanthosine 5'-phosphate. XTP + H2O <=> Xanthosine 5'-phosphate + Diphosphate (R02720, EC 3.6.1.66). Catalysed by XTP/dITP diphosphohydrolase: FAI37_10560.
* dIDP <=> dITP. ATP + dIDP <=> ADP + dITP (R03530, EC 2.7.4.6). Catalysed by nucleoside-diphosphate kinase: FAI37_12600.
* dITP => 2'-Deoxyinosine 5'-phosphate. dITP + H2O <=> 2'-Deoxyinosine 5'-phosphate + Diphosphate (R03531, EC 3.6.1.66). Catalysed by XTP/dITP diphosphohydrolase: FAI37_10560.
* 2'-Deoxyinosine 5'-phosphate => Deoxyinosine. 2'-Deoxyinosine 5'-phosphate + H2O <=> Deoxyinosine + Orthophosphate (R12958, EC 3.1.3.5, 3.1.3.89). Catalysed by 5'-nucleotidase: nagD; 5'/3'-nucleotidase: surE; 5'-deoxynucleotidase: FAI37_13605; 5'-nucleotidase / UDP-sugar diphosphatase: FAI37_01260.
* Deoxyinosine <=> Hypoxanthine. Deoxyinosine + Orthophosphate <=> Hypoxanthine + 2-Deoxy-D-ribose 1-phosphate (R02748, EC 2.4.2.1). Catalysed by purine-nucleoside phosphorylase: deoD.
* XTP => XDP. XTP + H2O <=> XDP + Orthophosphate (R12589, EC 3.6.1.73). Catalysed by inosine/xanthosine triphosphatase: yjjX (FAI37_03370).
* ITP => IDP. ITP + H2O <=> IDP + Orthophosphate (R00719, EC 3.6.1.73). Catalysed by inosine/xanthosine triphosphatase: yjjX.
* IDP <=> ITP. ATP + IDP <=> ADP + ITP (R00722, EC 2.7.4.6). Catalysed by nucleoside-diphosphate kinase: FAI37_12600.
* dAMP <=> dADP. ATP + dAMP <=> ADP + dADP (R01547, EC 2.7.4.3). Catalysed by adenylate kinase: FAI37_01290.
* dAMP => Deoxyadenosine. dAMP + H2O <=> Deoxyadenosine + Orthophosphate (R02088, EC 3.1.3.5, 3.1.3.89). Catalysed by 5'-nucleotidase: nagD; 5'/3'-nucleotidase: surE; 5'-deoxynucleotidase: FAI37_13605; 5'-nucleotidase / UDP-sugar diphosphatase: FAI37_01260.
* Deoxyadenosine => Deoxyinosine. Deoxyadenosine + H2O <=> Deoxyinosine + Ammonia (R02556, EC 3.5.4.4). Catalysed by adenosine deaminase: FAI37_19525.
* Deoxyadenosine <=> Adenine. Deoxyadenosine + Orthophosphate <=> Adenine + 2-Deoxy-D-ribose 1-phosphate (R02557, EC 2.4.2.1). Catalysed by purine-nucleoside phosphorylase: deoD.

Modules complete in this genome:
* Adenine ribonucleotide biosynthesis, IMP => ADP,ATP (M00049)
* Guanine ribonucleotide biosynthesis, IMP => GDP,GTP (M00050)
* Pyrimidine ribonucleotide biosynthesis, UMP => UDP/UTP,CDP/CTP (M00052)
* Deoxyribonucleotide biosynthesis, ADP/GDP/CDP/UDP => dATP/dGTP/dCTP/dUTP (M00053)
* Pyrimidine deoxyribonucleotide biosynthesis, UDP => dTTP (M00938)
